Pathway: Microbial metabolism in diverse environments - Spirosoma aureum (part 2 of 2)
KEGG pathway spib01120
Organism: Spirosoma aureum (Prokaryotes > Bacteria > Bacteroidota > Spirosoma)
Genes are placed on KEGG's reference pathway by orthology. The organism may not use every step.

## Further reactions
  3-Phospho-D-glycerate <=> 3-Phosphonooxypyruvate. 3-Phospho-D-glycerate + NAD+ <=> 3-Phosphonooxypyruvate + NADH + H+ (R01513, EC 1.1.1.95). Catalysed by D-3-phosphoglycerate dehydrogenase / 2-oxoglutarate reductase: serA (G8759_12830), G8759_28695, G8759_29680.
  D-Glyceraldehyde 3-phosphate <=> 3-Phospho-D-glycerate. D-Glyceraldehyde 3-phosphate + NADP+ + H2O <=> 3-Phospho-D-glycerate + NADPH + H+ (R01058, EC 1.2.1.9). Catalysed by glyceraldehyde-3-phosphate dehydrogenase (NADP+): G8759_16780.
  D-Fructose 6-phosphate <=> D-Erythrose 4-phosphate. D-Fructose 6-phosphate + Orthophosphate <=> Acetyl phosphate + D-Erythrose 4-phosphate + H2O (R00761, EC 4.1.2.22). Catalysed by xylulose-5-phosphate/fructose-6-phosphate phosphoketolase: G8759_21780.
  D-Ribose 5-phosphate <=> 5-Phospho-alpha-D-ribose 1-diphosphate. ATP + D-Ribose 5-phosphate <=> AMP + 5-Phospho-alpha-D-ribose 1-diphosphate (R01049, EC 2.7.6.1). Catalysed by ribose-phosphate pyrophosphokinase: G8759_26480.
  L-Serine <=> O-Acetyl-L-serine. L-Serine + Acetyl-CoA <=> O-Acetyl-L-serine + CoA (R00586, EC 2.3.1.30). Catalysed by serine O-acetyltransferase: G8759_15855.
  Hydrogen sulfide + O-Acetyl-L-serine <=> Acetate + L-Cysteine. O-Acetyl-L-serine + Hydrogen sulfide <=> L-Cysteine + Acetate (R00897, EC 2.5.1.47). Catalysed by cysteine synthase: G8759_09395, G8759_11015, cysK (G8759_15850).
  L-Serine <=> 5,10-Methylenetetrahydromethanopterin. L-Serine + 5,6,7,8-Tetrahydromethanopterin <=> 5,10-Methylenetetrahydromethanopterin + Glycine + H2O (R09099, EC 2.1.2.1). Catalysed by glycine hydroxymethyltransferase: G8759_04775.
  2-Phospho-D-glycerate <=> 3-Phospho-D-glycerate (R01518, EC 5.4.2.11, 5.4.2.12). Catalysed by 2,3-bisphosphoglycerate-dependent phosphoglycerate mutase: G8759_12350; 2,3-bisphosphoglycerate-independent phosphoglycerate mutase: G8759_26915.
  alpha-D-Glucose 6-phosphate <=> beta-D-Fructose 6-phosphate (R02740, EC 5.3.1.9). Catalysed by glucose-6-phosphate isomerase: pgi.
  Homogentisate <=> 4-Maleylacetoacetate. Homogentisate + Oxygen <=> 4-Maleylacetoacetate (R02519, EC 1.13.11.5). Catalysed by homogentisate 1,2-dioxygenase: G8759_06095.
  3,4-Dihydroxybenzoate <=> 3-Carboxy-cis,cis-muconate. 3,4-Dihydroxybenzoate + Oxygen <=> 3-Carboxy-cis,cis-muconate (R01631, EC 1.13.11.3). Catalysed by protocatechuate 3,4-dioxygenase, beta subunit: G8759_25495.
  2,3-Dihydroxytoluene <=> 2-Hydroxy-6-keto-2,4-heptadienoate. 2,3-Dihydroxytoluene + Oxygen <=> 2-Hydroxy-6-keto-2,4-heptadienoate (R04089, EC 1.13.11.2). Catalysed by catechol 2,3-dioxygenase: G8759_04110.
  Formaldehyde <=> Formate. Formaldehyde + NAD+ + H2O <=> Formate + NADH + H+ (R00604, EC 1.2.1.46). Catalysed by glutathione-independent formaldehyde dehydrogenase: fdhA (G8759_09805).
  D-Gluconic acid <=> 6-Phospho-D-gluconate. ATP + D-Gluconic acid <=> ADP + 6-Phospho-D-gluconate (R01737, EC 2.7.1.12). Catalysed by gluconokinase: G8759_11835.
  D-Gluconic acid <=> 2-Keto-D-gluconic acid. D-Gluconic acid + FAD <=> 2-Keto-D-gluconic acid + FADH2 (R01741, EC 1.1.99.3). Catalysed by gluconate 2-dehydrogenase gamma chain: G8759_01540.
  2-Dehydro-3-deoxy-D-gluconate <=> (4S)-4,6-Dihydroxy-2,5-dioxohexanoate. 2-Dehydro-3-deoxy-D-gluconate + NAD+ <=> (4S)-4,6-Dihydroxy-2,5-dioxohexanoate + NADH + H+ (R01542, EC 1.1.1.127). Catalysed by 2-dehydro-3-deoxy-D-gluconate 5-dehydrogenase: G8759_21285, G8759_32645.
  L-Aspartate 4-semialdehyde <=> (2S,4S)-4-Hydroxy-2,3,4,5-tetrahydrodipicolinate. L-Aspartate 4-semialdehyde + Pyruvate <=> (2S,4S)-4-Hydroxy-2,3,4,5-tetrahydrodipicolinate + H2O (R10147, EC 4.3.3.7). Catalysed by 4-hydroxy-tetrahydrodipicolinate synthase: G8759_13770, G8759_25935.
  L-2,4-Diaminobutanoate <=> 1,3-Diaminopropane. L-2,4-Diaminobutanoate <=> 1,3-Diaminopropane + CO2 (R07650, EC 4.1.1.86). Catalysed by L-2,4-diaminobutyrate decarboxylase: G8759_11995.
  3-Hydroxypimeloyl-CoA <=> 3-Oxopimeloyl-CoA. 3-Hydroxypimeloyl-CoA + NAD+ <=> 3-Oxopimeloyl-CoA + NADH + H+ (R05305, EC 1.1.1.35). Catalysed by 3-hydroxyacyl-CoA dehydrogenase / enoyl-CoA hydratase / 3-hydroxybutyryl-CoA epimerase: G8759_34390; 3-hydroxyacyl-CoA dehydrogenase: G8759_04715.
  3-Oxopimeloyl-CoA <=> Glutaryl-CoA. 3-Oxopimeloyl-CoA + CoA <=> Glutaryl-CoA + Acetyl-CoA (R05586, EC 2.3.1.16). Catalysed by acetyl-CoA acyltransferase: G8759_35490.
  Xanthine <=> Urate. Xanthine + NAD+ + H2O <=> Urate + NADH + H+ (R02103, EC 1.17.1.4). Catalysed by xanthine dehydrogenase YagR molybdenum-binding subunit: G8759_19660, G8759_35025; xanthine dehydrogenase YagS FAD-binding subunit: G8759_19655, G8759_35030; xanthine dehydrogenase small subunit: G8759_09090; xanthine dehydrogenase large subunit: G8759_09085; xanthine dehydrogenase YagT iron-sulfur-binding subunit: G8759_19650, G8759_35035.
  Urate <=> 5-Hydroxyisourate. Urate + Oxygen + H2O <=> 5-Hydroxyisourate + Hydrogen peroxide (R02106, EC 1.7.3.3). Catalysed by urate oxidase: pucL (G8759_09020).
  5-Hydroxyisourate <=> 5-Hydroxy-2-oxo-4-ureido-2,5-dihydro-1H-imidazole-5-carboxylate. 5-Hydroxyisourate + H2O <=> 5-Hydroxy-2-oxo-4-ureido-2,5-dihydro-1H-imidazole-5-carboxylate (R06601, EC 3.5.2.17). Catalysed by 5-hydroxyisourate hydrolase: uraH (G8759_08995).
  5-Hydroxy-2-oxo-4-ureido-2,5-dihydro-1H-imidazole-5-carboxylate <=> (S)-Allantoin. 5-Hydroxy-2-oxo-4-ureido-2,5-dihydro-1H-imidazole-5-carboxylate <=> (S)-Allantoin + CO2 (R06604, EC 4.1.1.97). Catalysed by 2-oxo-4-hydroxy-4-carboxy-5-ureidoimidazoline decarboxylase: uraD (G8759_09000).
  (S)-Allantoin <=> Allantoate. (S)-Allantoin + H2O <=> Allantoate (R02425, EC 3.5.2.5). Catalysed by allantoinase: allB (G8759_09015).
  Urea <=> HCO3- + Ammonia. Urea + 2 H2O <=> HCO3- + 2 Ammonia (R13420, EC 3.5.1.5). Catalysed by urease subunit alpha: ureC (G8759_09055); urease subunit beta: G8759_09060; urease subunit gamma: ureA (G8759_09065).
  Ammonia <=> L-Glutamine. ATP + L-Glutamate + Ammonia <=> ADP + Orthophosphate + L-Glutamine (R00253, EC 6.3.1.2). Catalysed by glutamine synthetase: G8759_06895, G8759_24655, G8759_24690.
  Allantoate <=> (S)-Ureidoglycine. Allantoate + H2O <=> (S)-Ureidoglycine + Ammonia + CO2 (R02423, EC 3.5.3.9). Catalysed by allantoate deiminase: G8759_09010.
  (S)-Ureidoglycine <=> (S)-Ureidoglycolate. (S)-Ureidoglycine + H2O <=> (S)-Ureidoglycolate + Ammonia (R05554, EC 3.5.3.26). Catalysed by (S)-ureidoglycine aminohydrolase: G8759_09005.
  1,3,7-Trimethyluric acid <=> 3,6,8-Trimethylallantoin. 1,3,7-Trimethyluric acid + Oxygen + 2 H2O <=> 3,6,8-Trimethylallantoin + CO2 + Hydrogen peroxide (R07981, EC 1.7.3.3). Catalysed by urate oxidase: pucL.
  Acrylic acid <=> Acrylamide. Acrylic acid + Ammonia <=> Acrylamide + H2O (R05551, EC 3.5.1.4). Catalysed by amidase: G8759_05490, G8759_25815, G8759_27705, G8759_27785.
  3'-Phosphoadenylyl sulfate <=> Adenylyl sulfate. 3'-Phosphoadenylyl sulfate + H2O <=> Adenylyl sulfate + Orthophosphate (R00508, EC 3.1.3.7). Catalysed by bifunctional oligoribonuclease and PAP phosphatase NrnA: G8759_03490.
  Sulfite <=> Sulfate. Sulfite + H2O + 2 Ferricytochrome c <=> Sulfate + 2 Ferrocytochrome c + 2 H+ (R00528, EC 1.8.2.1). Catalysed by sulfite dehydrogenase (cytochrome) subunit A: G8759_18400.
  O-Succinyl-L-homoserine + Hydrogen sulfide <=> L-Homocysteine + Succinate (R01288, EC 2.5.1.48, 2.5.1.-). Catalysed by cystathionine gamma-synthase: G8759_18110, G8759_18280; O-succinylhomoserine sulfhydrylase: G8759_20485.
  Parapyruvate <=> Pyruvate. Parapyruvate <=> 2 Pyruvate (R00008, EC 4.1.3.17). Catalysed by 4-hydroxy-4-methyl-2-oxoglutarate aldolase: G8759_08715, G8759_08740.
  D-Glucose 1-phosphate <=> UDP-glucose. UTP + D-Glucose 1-phosphate <=> Diphosphate + UDP-glucose (R00289, EC 2.7.7.9). Catalysed by UTP--glucose-1-phosphate uridylyltransferase: galU (G8759_34660).
  UDP-glucose <=> UDP-glucuronate. UDP-glucose + H2O + 2 NAD+ <=> UDP-glucuronate + 2 NADH + 2 H+ (R00286, EC 1.1.1.22). Catalysed by UDPglucose 6-dehydrogenase: G8759_08040.
  4-Carboxy-4-hydroxy-2-oxoadipate <=> Pyruvate + Oxaloacetate. 4-Carboxy-4-hydroxy-2-oxoadipate <=> Oxaloacetate + Pyruvate (R00350, EC 4.1.3.17). Catalysed by 4-hydroxy-4-methyl-2-oxoglutarate aldolase: G8759_08715, G8759_08740.
  (R)-Lactate <=> Pyruvate. (R)-Lactate + NAD+ <=> Pyruvate + NADH + H+ (R00704, EC 1.1.1.28). Catalysed by D-lactate dehydrogenase: G8759_22155.
  Ethanol <=> Acetaldehyde. Ethanol + NADP+ <=> Acetaldehyde + NADPH + H+ (R00746, EC 1.1.1.2). Catalysed by alcohol dehydrogenase (NADP+): G8759_18985, G8759_28210.
  Ethanol <=> Acetaldehyde. Ethanol + NAD+ <=> Acetaldehyde + NADH + H+ (R00754, EC 1.1.1.1). Catalysed by alcohol dehydrogenase, propanol-preferring: adhP (G8759_02785), G8759_22175.
  D-Fructose 1-phosphate <=> Glycerone phosphate. D-Fructose 1-phosphate <=> Glycerone phosphate + D-Glyceraldehyde (R02568, EC 4.1.2.13). Catalysed by fructose-bisphosphate aldolase, class II: fbaA.
  D-Glucose 1-phosphate <=> alpha-D-Glucose. D-Glucose 1-phosphate + H2O <=> alpha-D-Glucose + Orthophosphate (R00947, EC 3.1.3.10). Catalysed by glucose-1-phosphatase: G8759_10490.
  alpha-D-Glucose <=> beta-D-Glucose (R01602, EC 5.1.3.3). Catalysed by aldose 1-epimerase: G8759_04630, G8759_07465, G8759_09340.
  beta-D-Glucose <=> D-Glucono-1,5-lactone. beta-D-Glucose + NAD+ <=> D-Glucono-1,5-lactone + NADH + H+ (R01520, EC 1.1.1.47). Catalysed by glucose 1-dehydrogenase: G8759_08765, G8759_23690, G8759_25595, G8759_33735.
  D-Glucono-1,5-lactone <=> D-Gluconic acid. D-Glucono-1,5-lactone + H2O <=> D-Gluconic acid (R01519, EC 3.1.1.17). Catalysed by gluconolactonase: G8759_02420, G8759_07730, G8759_08400, G8759_08745, G8759_29945.
  beta-D-Glucose <=> D-Glucono-1,5-lactone. beta-D-Glucose + NADP+ <=> D-Glucono-1,5-lactone + NADPH + H+ (R01521, EC 1.1.1.47). Catalysed by glucose 1-dehydrogenase: G8759_08765, G8759_23690, G8759_25595, G8759_33735.
  beta-D-Glucose <=> beta-D-Glucose 6-phosphate. ATP + beta-D-Glucose <=> ADP + beta-D-Glucose 6-phosphate (R01600, EC 2.7.1.2). Catalysed by glucokinase: G8759_01135, G8759_26965, G8759_29425, G8759_32720.
  alpha-D-Glucose <=> alpha-D-Glucose 6-phosphate. ATP + alpha-D-Glucose <=> ADP + alpha-D-Glucose 6-phosphate (R01786, EC 2.7.1.2). Catalysed by glucokinase: G8759_01135, G8759_26965, G8759_29425, G8759_32720.
  D-Glucose 1-phosphate <=> alpha-D-Glucose 6-phosphate (R00959, EC 5.4.2.2). Catalysed by phosphoglucomutase: G8759_06945.
  Butanoyl-CoA <=> Crotonoyl-CoA. Butanoyl-CoA + FAD <=> FADH2 + Crotonoyl-CoA (R01175, EC 1.3.8.1). Catalysed by butyryl-CoA dehydrogenase: G8759_08035.
  myo-Inositol <=> 2,4,6/3,5-Pentahydroxycyclohexanone. myo-Inositol + NAD+ <=> 2,4,6/3,5-Pentahydroxycyclohexanone + NADH + H+ (R01183, EC 1.1.1.18). Catalysed by myo-inositol 2-dehydrogenase / D-chiro-inositol 1-dehydrogenase: G8759_35285.
  2,4,6/3,5-Pentahydroxycyclohexanone <=> 3D-3,5/4-Trihydroxycyclohexane-1,2-dione. 2,4,6/3,5-Pentahydroxycyclohexanone <=> 3D-3,5/4-Trihydroxycyclohexane-1,2-dione + H2O (R02782, EC 4.2.1.44). Catalysed by inosose dehydratase: G8759_12735, G8759_32495.
  D-Glucuronate <=> D-Glucuronate 1-phosphate. ATP + D-Glucuronate <=> ADP + D-Glucuronate 1-phosphate (R01476, EC 2.7.1.43). Catalysed by glucuronokinase: G8759_34665.
  D-Glucuronate <=> D-Fructuronate (R01482, EC 5.3.1.12). Catalysed by glucuronate isomerase: uxaC.
  Pyridoxine <=> Pyridoxal. Pyridoxine + NADP+ <=> Pyridoxal + NADPH + H+ (R01708, EC 1.1.1.65). Catalysed by pyridoxine 4-dehydrogenase: G8759_09615.
  Pyridoxamine <=> Pyridoxal. Pyridoxamine + H2O + Oxygen <=> Pyridoxal + Ammonia + Hydrogen peroxide (R01710, EC 1.4.3.5). Catalysed by pyridoxamine 5'-phosphate oxidase: pdxH (G8759_12960), G8759_15790.
  Pyridoxine <=> Pyridoxal. Pyridoxine + Oxygen <=> Pyridoxal + Hydrogen peroxide (R01711, EC 1.4.3.5). Catalysed by pyridoxamine 5'-phosphate oxidase: pdxH, G8759_15790.
  L-Homoserine <=> O-Phospho-L-homoserine. ATP + L-Homoserine <=> ADP + O-Phospho-L-homoserine (R01771, EC 2.7.1.39). Catalysed by homoserine kinase: G8759_05855.
  O-Phospho-L-homoserine <=> L-Threonine. O-Phospho-L-homoserine + H2O <=> L-Threonine + Orthophosphate (R01466, EC 4.2.3.1). Catalysed by threonine synthase: thrC (G8759_01830), G8759_20360.
  L-Threonine <=> Glycine. L-Threonine <=> Glycine + Acetaldehyde (R00751, EC 4.1.2.48). Catalysed by threonine aldolase: G8759_20390.
  L-Homoserine <=> L-Aspartate 4-semialdehyde. L-Homoserine + NAD+ <=> L-Aspartate 4-semialdehyde + NADH + H+ (R01773, EC 1.1.1.3). Catalysed by bifunctional aspartokinase / homoserine dehydrogenase 1: thrA.
  L-Homoserine <=> L-Aspartate 4-semialdehyde. L-Homoserine + NADP+ <=> L-Aspartate 4-semialdehyde + NADPH + H+ (R01775, EC 1.1.1.3). Catalysed by bifunctional aspartokinase / homoserine dehydrogenase 1: thrA.
  L-Homoserine <=> O-Succinyl-L-homoserine. Succinyl-CoA + L-Homoserine <=> CoA + O-Succinyl-L-homoserine (R01777, EC 2.3.1.46). Catalysed by homoserine O-acetyltransferase/O-succinyltransferase: G8759_00505, metX (G8759_07780).
  Pectin <=> Pectate. Pectin + n H2O <=> n Methanol + Pectate (R02362, EC 3.1.1.11). Catalysed by pectinesterase: G8759_22635, G8759_24305.
  4-(4-Deoxy-alpha-D-gluc-4-enuronosyl)-D-galacturonate <=> 5-Dehydro-4-deoxy-D-glucuronate. 4-(4-Deoxy-alpha-D-gluc-4-enuronosyl)-D-galacturonate <=> 2 5-Dehydro-4-deoxy-D-glucuronate (R04382, EC 4.2.2.6). Catalysed by oligogalacturonide lyase: G8759_13290.
  L-Rhamnose <=> L-Rhamnulose (R02437, EC 5.3.1.14). Catalysed by L-rhamnose isomerase / sugar isomerase: G8759_21360.
  2-Dehydro-3-deoxy-L-rhamnonate <=> (S)-Lactaldehyde. 2-Dehydro-3-deoxy-L-rhamnonate <=> (S)-Lactaldehyde + Pyruvate (R02261, EC 4.1.2.53). Catalysed by 2-dehydro-3-deoxy-L-rhamnonate aldolase: G8759_32850.
  2-Dehydro-3-deoxy-L-rhamnonate <=> 2,4-Diketo-3-deoxy-L-fuconate. 2-Dehydro-3-deoxy-L-rhamnonate + NAD+ <=> 2,4-Diketo-3-deoxy-L-fuconate + NADH + H+ (R11339, EC 1.1.1.401). Catalysed by 2-dehydro-3-deoxy-L-rhamnonate dehydrogenase (NAD+): G8759_20310.
  2,4-Diketo-3-deoxy-L-fuconate <=> (S)-Lactate. 2,4-Diketo-3-deoxy-L-fuconate + H2O <=> (S)-Lactate + Pyruvate (R10691, EC 3.7.1.26). Catalysed by 2,4-didehydro-3-deoxy-L-rhamnonate hydrolase: G8759_11305.
  (4R,7R)-4-Isopropenyl-7-methyl-2-oxo-oxepanone <=> (3R)-6-Hydroxy-3-isopropenyl-heptanoate. (4R,7R)-4-Isopropenyl-7-methyl-2-oxo-oxepanone + H2O <=> (3R)-6-Hydroxy-3-isopropenyl-heptanoate (R06390, EC 3.1.1.83). Catalysed by epsilon-lactone hydrolase: G8759_34295.
  epsilon-Caprolactone <=> 6-Hydroxyhexanoic acid. epsilon-Caprolactone + H2O <=> 6-Hydroxyhexanoic acid (R03751, EC 3.1.1.17, 3.1.1.83). Catalysed by gluconolactonase: G8759_02420, G8759_07730, G8759_08400, G8759_08745, G8759_29945; epsilon-lactone hydrolase: G8759_34295.
  LL-2,6-Diaminoheptanedioate <=> meso-2,6-Diaminoheptanedioate (R02735, EC 5.1.1.7). Catalysed by diaminopimelate epimerase: G8759_20870.
  meso-2,6-Diaminoheptanedioate <=> L-Lysine. meso-2,6-Diaminoheptanedioate <=> L-Lysine + CO2 (R00451, EC 4.1.1.20). Catalysed by diaminopimelate decarboxylase: lysA (G8759_30930).
  2-Carboxy-2,5-dihydro-5-oxofuran-2-acetate <=> 2-Oxo-2,3-dihydrofuran-5-acetate. 2-Carboxy-2,5-dihydro-5-oxofuran-2-acetate <=> 2-Oxo-2,3-dihydrofuran-5-acetate + CO2 (R03470, EC 4.1.1.44). Catalysed by 4-carboxymuconolactone decarboxylase: G8759_15175, G8759_16950.
  D-Allose 6-phosphate <=> D-Allulose 6-phosphate (R09030, EC 5.3.1.6). Catalysed by ribose 5-phosphate isomerase B: rpiB.
  3-Hydroxy-3-(4-methylpent-3-en-1-yl)glutaryl-CoA <=> 7-Methyl-3-oxo-6-octenoyl-CoA. 3-Hydroxy-3-(4-methylpent-3-en-1-yl)glutaryl-CoA <=> 7-Methyl-3-oxo-6-octenoyl-CoA + Acetate (R08090, EC 4.1.3.4). Catalysed by hydroxymethylglutaryl-CoA lyase: G8759_07585.
  7-Methyl-3-oxo-6-octenoyl-CoA <=> 5-Methylhex-4-enoyl-CoA + Acetyl-CoA. 7-Methyl-3-oxo-6-octenoyl-CoA + CoA <=> 5-Methylhex-4-enoyl-CoA + Acetyl-CoA (R08091, EC 2.3.1.16). Catalysed by acetyl-CoA acyltransferase: G8759_35490.
  (2E)-5-Methylhexa-2,4-dienoyl-CoA <=> 3-Hydroxy-5-methylhex-4-enoyl-CoA. (2E)-5-Methylhexa-2,4-dienoyl-CoA + H2O <=> 3-Hydroxy-5-methylhex-4-enoyl-CoA (R08093, EC 4.2.1.17). Catalysed by 3-hydroxyacyl-CoA dehydrogenase / enoyl-CoA hydratase / 3-hydroxybutyryl-CoA epimerase: G8759_34390.
  3-Hydroxy-5-methylhex-4-enoyl-CoA <=> 5-Methyl-3-oxo-4-hexenoyl-CoA. 3-Hydroxy-5-methylhex-4-enoyl-CoA + NAD+ <=> 5-Methyl-3-oxo-4-hexenoyl-CoA + NADH + H+ (R08094, EC 1.1.1.35). Catalysed by 3-hydroxyacyl-CoA dehydrogenase / enoyl-CoA hydratase / 3-hydroxybutyryl-CoA epimerase: G8759_34390.
  5-Methyl-3-oxo-4-hexenoyl-CoA <=> 3-Methylcrotonyl-CoA. 5-Methyl-3-oxo-4-hexenoyl-CoA + CoA <=> 3-Methylcrotonyl-CoA + Acetyl-CoA (R08095, EC 2.3.1.16). Catalysed by acetyl-CoA acyltransferase: G8759_35490.
  O-Phospho-L-serine <=> 3-Phosphonooxypyruvate. O-Phospho-L-serine + 2-Oxoglutarate <=> 3-Phosphonooxypyruvate + L-Glutamate (R04173, EC 2.6.1.52). Catalysed by phosphoserine aminotransferase: G8759_12825, G8759_25535.
  2,3,4,5-Tetrahydrodipicolinate <=> (2S,4S)-4-Hydroxy-2,3,4,5-tetrahydrodipicolinate. 2,3,4,5-Tetrahydrodipicolinate + NAD+ + H2O <=> (2S,4S)-4-Hydroxy-2,3,4,5-tetrahydrodipicolinate + NADH + H+ (R04198, EC 1.17.1.8). Catalysed by 4-hydroxy-tetrahydrodipicolinate reductase: dapB (G8759_32075).
  2,3,4,5-Tetrahydrodipicolinate <=> (2S,4S)-4-Hydroxy-2,3,4,5-tetrahydrodipicolinate. 2,3,4,5-Tetrahydrodipicolinate + NADP+ + H2O <=> (2S,4S)-4-Hydroxy-2,3,4,5-tetrahydrodipicolinate + NADPH + H+ (R04199, EC 1.17.1.8). Catalysed by 4-hydroxy-tetrahydrodipicolinate reductase: dapB.
  Protoanemonin <=> cis-Acetylacrylate. Protoanemonin + H2O <=> cis-Acetylacrylate (R05510, EC 3.1.1.45). Catalysed by carboxymethylenebutenolidase: G8759_01725, G8759_14950.
  2,3,4,5-Tetrahydrodipicolinate <=> N-Succinyl-2-L-amino-6-oxoheptanedioate. Succinyl-CoA + 2,3,4,5-Tetrahydrodipicolinate + H2O <=> CoA + N-Succinyl-2-L-amino-6-oxoheptanedioate (R04365, EC 2.3.1.117). Catalysed by 2,3,4,5-tetrahydropyridine-2,6-dicarboxylate N-succinyltransferase: G8759_19165.
  N-Succinyl-LL-2,6-diaminoheptanedioate <=> N-Succinyl-2-L-amino-6-oxoheptanedioate. N-Succinyl-LL-2,6-diaminoheptanedioate + 2-Oxoglutarate <=> N-Succinyl-2-L-amino-6-oxoheptanedioate + L-Glutamate (R04475, EC 2.6.1.17). Catalysed by acetylornithine/N-succinyldiaminopimelate aminotransferase: G8759_32175.
  (1E,3E)-4-Hydroxybuta-1,3-diene-1,2,4-tricarboxylate <=> (1E)-4-Oxobut-1-ene-1,2,4-tricarboxylate. (1E)-4-Oxobut-1-ene-1,2,4-tricarboxylate <=> (1E,3E)-4-Hydroxybuta-1,3-diene-1,2,4-tricarboxylate (R07839, EC 5.3.2.8). Catalysed by 4-oxalomesaconate tautomerase: G8759_04365.
  cis-4-Carboxymethylenebut-2-en-4-olide <=> 2-Maleylacetate. cis-4-Carboxymethylenebut-2-en-4-olide + H2O <=> 2-Maleylacetate (R03893, EC 3.1.1.45). Catalysed by carboxymethylenebutenolidase: G8759_01725, G8759_14950.
  3-Sulfocatechol <=> 2-Hydroxymuconate. 3-Sulfocatechol + Oxygen + H2O <=> 2-Hydroxymuconate + Sulfite (R07795, EC 1.13.11.2). Catalysed by catechol 2,3-dioxygenase: G8759_04110.
  Chloroacetaldehyde <=> Chloroacetic acid. Chloroacetaldehyde + NAD+ + H2O <=> Chloroacetic acid + NADH + H+ (R05286, EC 1.2.1.3). Catalysed by aldehyde dehydrogenase (NAD+): G8759_16070.
  trans-3-Chloro-2-propene-1-ol <=> trans-3-Chloroallyl aldehyde. trans-3-Chloro-2-propene-1-ol + NAD+ <=> trans-3-Chloroallyl aldehyde + NADH + H+ (R05233, EC 1.1.1.1). Catalysed by alcohol dehydrogenase, propanol-preferring: adhP, G8759_22175.
  trans-3-Chloroallyl aldehyde <=> trans-3-Chloroacrylic acid. trans-3-Chloroallyl aldehyde + H2O <=> trans-3-Chloroacrylic acid + 2 H+ (R05237, EC 1.2.1.3). Catalysed by aldehyde dehydrogenase (NAD+): G8759_16070.
  cis-3-Chloro-2-propene-1-ol <=> cis-3-Chloroallyl aldehyde. cis-3-Chloro-2-propene-1-ol + NAD+ <=> cis-3-Chloroallyl aldehyde + NADH + H+ (R05234, EC 1.1.1.1). Catalysed by alcohol dehydrogenase, propanol-preferring: adhP, G8759_22175.
  cis-3-Chloroallyl aldehyde <=> cis-3-Chloroacrylic acid. cis-3-Chloroallyl aldehyde + H2O <=> cis-3-Chloroacrylic acid + 2 H+ (R05238, EC 1.2.1.3). Catalysed by aldehyde dehydrogenase (NAD+): G8759_16070.
  3-Vinylcatechol <=> 2-Hydroxy-6-oxoocta-2,4,7-trienoate. 3-Vinylcatechol + Oxygen <=> 2-Hydroxy-6-oxoocta-2,4,7-trienoate (R05404, EC 1.13.11.2). Catalysed by catechol 2,3-dioxygenase: G8759_04110.
  Benzoylacetyl-CoA <=> Benzoyl-CoA. Benzoylacetyl-CoA + CoA <=> Benzoyl-CoA + Acetyl-CoA (R05506, EC 2.3.1.16). Catalysed by acetyl-CoA acyltransferase: G8759_35490.
  4-Chlorocatechol <=> 5-Chloro-2-hydroxymuconic semialdehyde. 4-Chlorocatechol + Oxygen <=> 5-Chloro-2-hydroxymuconic semialdehyde (R05406, EC 1.13.11.2). Catalysed by catechol 2,3-dioxygenase: G8759_04110.
  cis-2-Chloro-4-carboxymethylenebut-2-en-1,4-olide <=> 2-Chloromaleylacetate. cis-2-Chloro-4-carboxymethylenebut-2-en-1,4-olide + H2O <=> 2-Chloromaleylacetate (R05511, EC 3.1.1.45). Catalysed by carboxymethylenebutenolidase: G8759_01725, G8759_14950.
  trans-4-Carboxymethylenebut-2-en-4-olide <=> 2-Maleylacetate. trans-4-Carboxymethylenebut-2-en-4-olide + H2O <=> 2-Maleylacetate (R06838, EC 3.1.1.45). Catalysed by carboxymethylenebutenolidase: G8759_01725, G8759_14950.
  D-Mannonate <=> 2-Dehydro-3-deoxy-D-gluconate. D-Mannonate <=> 2-Dehydro-3-deoxy-D-gluconate + H2O (R05606, EC 4.2.1.8). Catalysed by mannonate dehydratase: uxuA (G8759_05690), G8759_21145, uxuA (G8759_26560), G8759_35195; mannonate dehydratase: G8759_24200, G8759_24925, G8759_29185.
  (4S,7R)-4-Isopropenyl-7-methyl-2-oxo-oxepanone <=> (3S)-6-Hydroxy-3-isopropenyl-heptanoate. (4S,7R)-4-Isopropenyl-7-methyl-2-oxo-oxepanone + H2O <=> (3S)-6-Hydroxy-3-isopropenyl-heptanoate (R06392, EC 3.1.1.83). Catalysed by epsilon-lactone hydrolase: G8759_34295.
  2,5-Dichloro-carboxymethylenebut-2-en-4-olide <=> 2,5-Dichloro-4-oxohex-2-enedioate. 2,5-Dichloro-carboxymethylenebut-2-en-4-olide + H2O <=> 2,5-Dichloro-4-oxohex-2-enedioate (R06835, EC 3.1.1.45). Catalysed by carboxymethylenebutenolidase: G8759_01725, G8759_14950.
  1-Hydroxymethylnaphthalene <=> 1-Naphthaldehyde. 1-Hydroxymethylnaphthalene + NAD+ <=> 1-Naphthaldehyde + NADH + H+ (R06917, EC 1.1.1.1). Catalysed by alcohol dehydrogenase, propanol-preferring: adhP, G8759_22175.
  (2-Naphthyl)methanol <=> 2-Naphthaldehyde. (2-Naphthyl)methanol + NAD+ <=> 2-Naphthaldehyde + NADH + H+ (R06927, EC 1.1.1.1). Catalysed by alcohol dehydrogenase, propanol-preferring: adhP, G8759_22175.
  2-Phenylacetamide <=> Phenylacetic acid. 2-Phenylacetamide + H2O <=> Phenylacetic acid + Ammonia (R02540, EC 3.5.1.4). Catalysed by amidase: G8759_05490, G8759_25815, G8759_27705, G8759_27785.
  Phenylacetonitrile <=> Phenylacetic acid. Phenylacetonitrile + 2 H2O <=> Phenylacetic acid + Ammonia (R07855, EC 3.5.5.1). Catalysed by nitrilase: G8759_29580, G8759_31815.
  Benzonitrile <=> Benzoate. Benzonitrile + 2 H2O <=> Benzoate + Ammonia (R05591, EC 3.5.5.1). Catalysed by nitrilase: G8759_29580, G8759_31815.
  Benzamide <=> Benzoate. Benzamide + H2O <=> Benzoate + Ammonia (R05590, EC 3.5.1.4). Catalysed by amidase: G8759_05490, G8759_25815, G8759_27705, G8759_27785.
  Trinitrotoluene <=> 4-Hydroxylamino-2,6-dinitrotoluene. Trinitrotoluene + 2 NADPH + 2 H+ <=> 4-Hydroxylamino-2,6-dinitrotoluene + 2 NADP+ + H2O (R08014, EC 1.-.-.-). Catalysed by N-ethylmaleimide reductase: G8759_11035, G8759_15155.
  Trinitrotoluene <=> 4-Hydroxylamino-2,6-dinitrotoluene. Trinitrotoluene + 2 NADH + 2 H+ <=> 4-Hydroxylamino-2,6-dinitrotoluene + 2 NAD+ + H2O (R08017, EC 1.-.-.-). Catalysed by N-ethylmaleimide reductase: G8759_11035, G8759_15155.
  Trinitrotoluene <=> 2-Hydroxylamino-4,6-dinitrotoluene. Trinitrotoluene + 2 NADH + 2 H+ <=> 2-Hydroxylamino-4,6-dinitrotoluene + 2 NAD+ + H2O (R08042, EC 1.-.-.-). Catalysed by N-ethylmaleimide reductase: G8759_11035, G8759_15155.
  5-Fluoromuconolactone <=> 2-Maleylacetate. 5-Fluoromuconolactone + H2O <=> 2-Maleylacetate + Hydrofluoric acid (R08120, EC 3.1.1.45). Catalysed by carboxymethylenebutenolidase: G8759_01725, G8759_14950.
  4-Fluoromuconolactone <=> 2-Maleylacetate. 4-Fluoromuconolactone + H2O <=> 2-Maleylacetate + Hydrofluoric acid (R08121, EC 3.1.1.45). Catalysed by carboxymethylenebutenolidase: G8759_01725, G8759_14950.
  L-Fucono-1,5-lactone <=> L-Fuconate. L-Fucono-1,5-lactone + H2O <=> L-Fuconate (R10689, EC 3.1.1.120). Catalysed by L-fucono-1,5-lactonase: G8759_11310, G8759_12750.
  2,3,5-Trichlorodienelactone <=> 2,3,5-Trichloromaleylacetate. 2,3,5-Trichlorodienelactone + H2O <=> 2,3,5-Trichloromaleylacetate (R09136, EC 3.1.1.45). Catalysed by carboxymethylenebutenolidase: G8759_01725, G8759_14950.
  3-Chloro-2-methyldienelactone <=> 3-Chloro-2-methylmaleylacetate. 3-Chloro-2-methyldienelactone + H2O <=> 3-Chloro-2-methylmaleylacetate (R09220, EC 3.1.1.45). Catalysed by carboxymethylenebutenolidase: G8759_01725, G8759_14950.
  2-Chloro-5-methyl-cis-dienelactone <=> 2-Chloro-5-methylmaleylacetate. 2-Chloro-5-methyl-cis-dienelactone + H2O <=> 2-Chloro-5-methylmaleylacetate (R09222, EC 3.1.1.45). Catalysed by carboxymethylenebutenolidase: G8759_01725, G8759_14950.
  1D-chiro-Inositol <=> 1-Keto-D-chiro-inositol. 1D-chiro-Inositol + NAD+ <=> 1-Keto-D-chiro-inositol + NADH + H+ (R09951, EC 1.1.1.369). Catalysed by myo-inositol 2-dehydrogenase / D-chiro-inositol 1-dehydrogenase: G8759_35285.
  1-Keto-D-chiro-inositol <=> 2,4,6/3,5-Pentahydroxycyclohexanone (R09952, EC 5.3.99.11). Catalysed by 2-keto-myo-inositol isomerase: G8759_05315.
  beta-L-Fucopyranose <=> L-Fucono-1,5-lactone. beta-L-Fucopyranose + NADP+ <=> L-Fucono-1,5-lactone + NADPH + H+ (R13105, EC 1.1.1.435). Catalysed by L-fucose dehydrogenase: G8759_03360, G8759_11315.
  3,24-Dioxocholest-4-en-26-oyl-CoA <=> 3-Oxochol-4-en-24-oyl-CoA. 3,24-Dioxocholest-4-en-26-oyl-CoA + CoA <=> 3-Oxochol-4-en-24-oyl-CoA + Propanoyl-CoA (R13467, EC 2.3.1.16). Catalysed by acetyl-CoA acyltransferase: G8759_35490.
  3,22-Dioxochol-4-en-24-oyl-CoA <=> 3-Oxopregnene-20-carboxyl-CoA. 3,22-Dioxochol-4-en-24-oyl-CoA + CoA <=> 3-Oxopregnene-20-carboxyl-CoA + Acetyl-CoA (R13471, EC 2.3.1.16). Catalysed by acetyl-CoA acyltransferase: G8759_35490.
  3-[(3aS,4S,5R,7aS)-5-Hydroxy-7a-methyl-1-oxooctahydro-1H-inden-4-yl]-3-oxopropanoyl-CoA <=> (3aS,4S,5R,7aS)-5-Hydroxy-7a-methyl-1-oxooctahydro-1H-indene-4-carboxyl-CoA + Acetyl-CoA. 3-[(3aS,4S,5R,7aS)-5-Hydroxy-7a-methyl-1-oxooctahydro-1H-inden-4-yl]-3-oxopropanoyl-CoA + CoA <=> (3aS,4S,5R,7aS)-5-Hydroxy-7a-methyl-1-oxooctahydro-1H-indene-4-carboxyl-CoA + Acetyl-CoA (R13479, EC 2.3.1.16). Catalysed by acetyl-CoA acyltransferase: G8759_35490.
  9-Carboxy-6-methyl-3,7-dioxononanoyl-CoA <=> 7-Carboxy-4-methyl-5-oxoheptanoyl-CoA. 9-Carboxy-6-methyl-3,7-dioxononanoyl-CoA + CoA <=> 7-Carboxy-4-methyl-5-oxoheptanoyl-CoA + Acetyl-CoA (R13483, EC 2.3.1.16). Catalysed by acetyl-CoA acyltransferase: G8759_35490.

## Other genes on the map
  kduI (G8759_09150): 5-dehydro-4-deoxy-D-glucuronate isomerase [K01815; EC 5.3.1.17]
  kduI (G8759_21280): 5-dehydro-4-deoxy-D-glucuronate isomerase [K01815; EC 5.3.1.17]
  G8759_30980: cupin domain-containing protein [K26933; EC 4.2.99.25]

## Modules complete in this genome
  Pentose phosphate pathway (Pentose phosphate cycle) (M00004)
  Pentose phosphate pathway, oxidative phase, glucose-6P => ribulose-5P (M00006)
  Pentose phosphate pathway, non-oxidative phase, fructose-6P => ribose-5P (M00007)
  Galacturonate degradation, bacteria, galacturonate => pyruvate + glyceraldehyde-3P (M00631)
  Phosphate acetyltransferase-acetate kinase pathway, acetyl-CoA => acetate (M00579)
